# Biosynthesis of nucleotide sugars - Pandoraea pnomenusa DSM 16536
KEGG pathway ppnm01250
Organism: Pandoraea pnomenusa DSM 16536 (Prokaryotes > Bacteria > Betaproteobacteria > Pandoraea)
Genes are placed on KEGG's reference pathway by orthology. The organism may not use every step.
Class: Pathway map

UDP-MurNAc biosynthesis, Fru-6P => UDP-MurNAc (module M00995, complete in this genome):
Step 1: D-Fructose 6-phosphate => D-Glucosamine 6-phosphate. L-Glutamine + D-Fructose 6-phosphate <=> L-Glutamate + D-Glucosamine 6-phosphate (R00768, EC 2.6.1.16). Catalysed by glutamine---fructose-6-phosphate transaminase (isomerizing): LV28_11930, LV28_15910, LV28_22525.
Step 2: D-Glucosamine 6-phosphate => alpha-D-Glucosamine 1-phosphate. alpha-D-Glucosamine 1-phosphate <=> D-Glucosamine 6-phosphate (R02060, EC 5.4.2.10). Catalysed by phosphoglucosamine mutase: glmM (LV28_06125).
Step 3: alpha-D-Glucosamine 1-phosphate => N-Acetyl-alpha-D-glucosamine 1-phosphate. Acetyl-CoA + alpha-D-Glucosamine 1-phosphate <=> CoA + N-Acetyl-alpha-D-glucosamine 1-phosphate (R05332, EC 2.3.1.157). Catalysed by bifunctional UDP-N-acetylglucosamine pyrophosphorylase / glucosamine-1-phosphate N-acetyltransferase: glmU (LV28_15905).
Step 4: N-Acetyl-alpha-D-glucosamine 1-phosphate => UDP-N-acetyl-alpha-D-glucosamine. UTP + N-Acetyl-alpha-D-glucosamine 1-phosphate <=> Diphosphate + UDP-N-acetyl-alpha-D-glucosamine (R00416, EC 2.7.7.23). Catalysed by bifunctional UDP-N-acetylglucosamine pyrophosphorylase / glucosamine-1-phosphate N-acetyltransferase: glmU.
Step 5: UDP-N-acetyl-alpha-D-glucosamine => UDP-N-acetyl-3-(1-carboxyvinyl)-D-glucosamine. Phosphoenolpyruvate + UDP-N-acetyl-alpha-D-glucosamine <=> UDP-N-acetyl-3-(1-carboxyvinyl)-D-glucosamine + Orthophosphate (R00660, EC 2.5.1.7). Catalysed by UDP-N-acetylglucosamine 1-carboxyvinyltransferase: LV28_10130, LV28_12560.
Step 6: UDP-N-acetyl-3-(1-carboxyvinyl)-D-glucosamine => UDP-N-acetylmuramate. UDP-N-acetylmuramate + NAD+ <=> UDP-N-acetyl-3-(1-carboxyvinyl)-D-glucosamine + NADH + H+ (R03191, EC 1.3.1.98). Catalysed by UDP-N-acetylmuramate dehydrogenase: LV28_09100. Alternatively: UDP-N-acetylmuramate + NADP+ <=> UDP-N-acetyl-3-(1-carboxyvinyl)-D-glucosamine + NADPH + H+ (R03192, EC 1.3.1.98). Catalysed by UDP-N-acetylmuramate dehydrogenase: LV28_09100.

ADP-LDmanHep biosynthesis, sedoheptulose-7P => ADP-LDmanHep (module M00064, complete in this genome):
Step 1: Sedoheptulose 7-phosphate <=> D-glycero-beta-D-manno-Heptose 7-phosphate (R05645, EC 5.3.1.28). Catalysed by D-sedoheptulose 7-phosphate isomerase: LV28_13600.
Step 2: D-glycero-beta-D-manno-Heptose 7-phosphate => D-glycero-beta-D-manno-Heptose 1,7-bisphosphate. ATP + D-glycero-beta-D-manno-Heptose 7-phosphate <=> ADP + D-glycero-beta-D-manno-Heptose 1,7-bisphosphate (R05646, EC 2.7.1.167). Catalysed by D-glycero-beta-D-manno-heptose-7-phosphate kinase: LV28_20915.
Step 3: D-glycero-beta-D-manno-Heptose 1,7-bisphosphate => D-glycero-beta-D-manno-Heptose 1-phosphate. D-glycero-beta-D-manno-Heptose 1,7-bisphosphate + H2O <=> D-glycero-beta-D-manno-Heptose 1-phosphate + Orthophosphate (R05647, EC 3.1.3.82). Catalysed by D-glycero-D-manno-heptose 1,7-bisphosphate phosphatase: LV28_10905.
Step 4: D-glycero-beta-D-manno-Heptose 1-phosphate => ADP-D-glycero-beta-D-manno-heptose. ATP + D-glycero-beta-D-manno-Heptose 1-phosphate <=> Diphosphate + ADP-D-glycero-beta-D-manno-heptose (R05644, EC 2.7.7.70). Catalysed by D-glycero-beta-D-manno-heptose 1-phosphate adenylyltransferase: LV28_16545.
Step 5: ADP-D-glycero-beta-D-manno-heptose <=> ADP-L-glycero-beta-D-manno-heptose (R05176, EC 5.1.3.20). Catalysed by ADP-L-glycero-D-manno-heptose 6-epimerase: LV28_20920.

CMP-KDO biosynthesis, ribulose-5P => CMP-KDO (module M00063, complete in this genome):
Step 1: D-Ribulose 5-phosphate => D-Arabinose 5-phosphate. D-Arabinose 5-phosphate <=> D-Ribulose 5-phosphate (R01530, EC 5.3.1.13). Catalysed by arabinose-5-phosphate isomerase: LV28_17125.
Step 2: D-Arabinose 5-phosphate => 3-Deoxy-D-manno-octulosonate 8-phosphate. 3-Deoxy-D-manno-octulosonate 8-phosphate + Orthophosphate <=> Phosphoenolpyruvate + D-Arabinose 5-phosphate + H2O (R03254, EC 2.5.1.55). Catalysed by 2-dehydro-3-deoxyphosphooctonate aldolase (KDO 8-P synthase): LV28_23520.
Step 3: 3-Deoxy-D-manno-octulosonate 8-phosphate => 3-Deoxy-D-manno-octulosonate. 3-Deoxy-D-manno-octulosonate 8-phosphate + H2O <=> 3-Deoxy-D-manno-octulosonate + Orthophosphate (R03350, EC 3.1.3.45). Catalysed by 3-deoxy-D-manno-octulosonate 8-phosphate phosphatase (KDO 8-P phosphatase): LV28_17120.
Step 4: 3-Deoxy-D-manno-octulosonate => CMP-3-deoxy-D-manno-octulosonate. CTP + 3-Deoxy-D-manno-octulosonate <=> Diphosphate + CMP-3-deoxy-D-manno-octulosonate (R03351, EC 2.7.7.38). Catalysed by 3-deoxy-manno-octulosonate cytidylyltransferase (CMP-KDO synthetase): LV28_09040.

dTDP-L-Rha biosynthesis, Glc-1P => dTDP-L-Rha (module M00793, complete in this genome):
Step 1: D-Glucose 1-phosphate => dTDP-glucose. dTTP + D-Glucose 1-phosphate <=> Diphosphate + dTDP-glucose (R02328, EC 2.7.7.24). Catalysed by glucose-1-phosphate thymidylyltransferase: LV28_08490.
Step 2: dTDP-glucose => dTDP-4-oxo-6-deoxy-D-glucose. dTDP-glucose <=> dTDP-4-oxo-6-deoxy-D-glucose + H2O (R06513, EC 4.2.1.46). Catalysed by dTDP-glucose 4,6-dehydratase: LV28_08495.
Step 3: dTDP-4-oxo-6-deoxy-D-glucose <=> dTDP-4-dehydro-beta-L-rhamnose (R06514, EC 5.1.3.13). Catalysed by dTDP-4-dehydrorhamnose 3,5-epimerase: LV28_08485.
Step 4: dTDP-4-dehydro-beta-L-rhamnose => dTDP-L-rhamnose. dTDP-L-rhamnose + NADP+ <=> dTDP-4-dehydro-beta-L-rhamnose + NADPH + H+ (R02777, EC 1.1.1.133). Catalysed by dTDP-4-dehydrorhamnose reductase: LV28_00300.

UDP-L-FucNAc biosynthesis, UDP-GlcNAc => UDP-L-FucNAc (module M00923, complete in this genome):
Step 1: UDP-N-acetyl-alpha-D-glucosamine => UDP-2-acetamido-2,6-dideoxy-beta-L-arabino-hexos-4-ulose. UDP-N-acetyl-alpha-D-glucosamine <=> UDP-2-acetamido-2,6-dideoxy-beta-L-arabino-hexos-4-ulose + H2O (R09697, EC 4.2.1.115). Catalysed by UDP-N-acetylglucosamine 4,6-dehydratase: LV28_13505.
Step 2: UDP-2-acetamido-2,6-dideoxy-beta-L-arabino-hexos-4-ulose <=> UDP-2-acetamido-2,6-dideoxy-beta-L-lyxo-4-hexulose (R12553, EC 1.1.1.367). Catalysed by UDP-2-acetamido-2,6-beta-L-arabino-hexul-4-ose reductase: LV28_13500.
Step 3: UDP-2-acetamido-2,6-dideoxy-beta-L-lyxo-4-hexulose => UDP-2-acetamido-2,6-dideoxy-beta-L-talose. UDP-2-acetamido-2,6-dideoxy-beta-L-lyxo-4-hexulose + NADPH + H+ <=> UDP-2-acetamido-2,6-dideoxy-beta-L-talose + NADP+ (R12552, EC 1.1.1.367). Catalysed by UDP-2-acetamido-2,6-beta-L-arabino-hexul-4-ose reductase: LV28_13500.
Step 4: UDP-2-acetamido-2,6-dideoxy-beta-L-talose <=> UDP-N-acetyl-beta-L-fucosamine (R10676, EC 5.1.3.28). Catalysed by UDP-N-acetyl-L-fucosamine synthase: LV28_13495.

UDP-MurNAc biosynthesis, anhMurNAc => UDP-MurNAc (module M00996, complete in this genome):
Step 1: 1,6-Anhydro-N-acetyl-beta-muramate => N-Acetylmuramic acid 6-phosphate. ATP + 1,6-Anhydro-N-acetyl-beta-muramate + H2O <=> ADP + N-Acetylmuramic acid 6-phosphate (R12755, EC 2.7.1.170). Catalysed by anhydro-N-acetylmuramic acid kinase: LV28_18455.
Step 2: N-Acetylmuramic acid 6-phosphate => N-Acetylmuramate. N-Acetylmuramic acid 6-phosphate + H2O <=> N-Acetylmuramate + Orthophosphate (R11785, EC 3.1.3.105). Catalysed by N-acetyl-D-muramate 6-phosphate phosphatase: LV28_22925.
Step 3: N-Acetylmuramate => N-Acetylmuramic acid alpha-1-phosphate. N-Acetylmuramate + ATP <=> N-Acetylmuramic acid alpha-1-phosphate + ADP (R11024, EC 2.7.1.221). Catalysed by N-acetylmuramate 1-kinase: LV28_10955.
Step 4: N-Acetylmuramic acid alpha-1-phosphate => UDP-N-acetylmuramate. N-Acetylmuramic acid alpha-1-phosphate + UTP <=> UDP-N-acetylmuramate + Diphosphate (R11025, EC 2.7.7.99). Catalysed by N-acetyl-alpha-D-muramate 1-phosphate uridylyltransferase: LV28_10960.

UDP-Glc biosynthesis, Glc => UDP-Glc (module M00549, complete in this genome):
Step 1: alpha-D-Glucose => alpha-D-Glucose 6-phosphate. ATP + alpha-D-Glucose <=> ADP + alpha-D-Glucose 6-phosphate (R01786, EC 2.7.1.2). Catalysed by glucokinase: LV28_20410.
Step 2: alpha-D-Glucose 6-phosphate => D-Glucose 1-phosphate. D-Glucose 1-phosphate <=> alpha-D-Glucose 6-phosphate (R00959, EC 5.4.2.2). Catalysed by phosphomannomutase / phosphoglucomutase: LV28_10515.
Step 3: D-Glucose 1-phosphate => UDP-glucose. UTP + D-Glucose 1-phosphate <=> Diphosphate + UDP-glucose (R00289, EC 2.7.7.9). Catalysed by UTP--glucose-1-phosphate uridylyltransferase: LV28_05690.

GDP-DDmanHep biosynthesis, sedoheptulose-7P => GDP-DDmanHep (module M01028, partly present):
Step 1: Sedoheptulose 7-phosphate <=> D-glycero-alpha-D-manno-Heptose 7-phosphate (R09769, EC 5.3.1.28). Catalysed by D-sedoheptulose 7-phosphate isomerase: LV28_13600.
Step 2: D-glycero-alpha-D-manno-Heptose 7-phosphate => D-glycero-alpha-D-manno-Heptose 1,7-bisphosphate. Reaction R09770. No gene is listed for this step.
Step 3: D-glycero-alpha-D-manno-Heptose 1,7-bisphosphate => D-glycero-alpha-D-manno-Heptose 1-phosphate. D-glycero-alpha-D-manno-Heptose 1,7-bisphosphate + H2O <=> D-glycero-alpha-D-manno-Heptose 1-phosphate + Orthophosphate (R09771, EC 3.1.3.83). Catalysed by D-glycero-D-manno-heptose 1,7-bisphosphate phosphatase: LV28_10905.
Step 4: D-glycero-alpha-D-manno-Heptose 1-phosphate => GDP-D-glycero-alpha-D-manno-heptose. Reaction R09772. No gene is listed for this step.

Further reactions:
- UDP-N-acetyl-alpha-D-glucosamine => UDP-2-acetamido-4-dehydro-2,6-dideoxyglucose. UDP-N-acetyl-alpha-D-glucosamine <=> UDP-2-acetamido-4-dehydro-2,6-dideoxyglucose + H2O (R10266, EC 4.2.1.135). Catalysed by UDP-N-acetylglucosamine 4,6-dehydratase: LV28_13475.
- CDP-4-dehydro-6-deoxy-D-glucose => CDP-4-dehydro-3,6-dideoxy-D-glucose. CDP-4-dehydro-3,6-dideoxy-D-glucose + NAD+ + H2O <=> CDP-4-dehydro-6-deoxy-D-glucose + NADH + H+ (R03391, EC 1.17.1.1). Catalysed by CDP-4-dehydro-6-deoxyglucose reductase, E3: LV28_02450, LV28_08785.
- CDP-4-dehydro-6-deoxy-D-glucose => CDP-4-dehydro-3,6-dideoxy-D-glucose. CDP-4-dehydro-3,6-dideoxy-D-glucose + NADP+ + H2O <=> CDP-4-dehydro-6-deoxy-D-glucose + NADPH + H+ (R03392, EC 1.17.1.1). Catalysed by CDP-4-dehydro-6-deoxyglucose reductase, E3: LV28_02450, LV28_08785.
- D-Mannose 6-phosphate <=> D-Mannose 1-phosphate (R01818, EC 5.4.2.8). Catalysed by phosphomannomutase / phosphoglucomutase: LV28_10515.
- dTDP-4-oxo-6-deoxy-D-glucose => dTDP-4-amino-4,6-dideoxy-D-galactose. dTDP-4-amino-4,6-dideoxy-D-galactose + 2-Oxoglutarate <=> dTDP-4-oxo-6-deoxy-D-glucose + L-Glutamate (R04438, EC 2.6.1.59). Catalysed by dTDP-4-amino-4,6-dideoxygalactose transaminase: LV28_04970.
- UDP-glucose => UDP-glucuronate. UDP-glucose + H2O + 2 NAD+ <=> UDP-glucuronate + 2 NADH + 2 H+ (R00286, EC 1.1.1.22). Catalysed by UDPglucose 6-dehydrogenase: LV28_20910.
- UDP-glucose <=> UDP-alpha-D-galactose (R00291, EC 5.1.3.2). Catalysed by UDP-glucose 4-epimerase: LV28_11935, LV28_12115.
- alpha-D-Glucose 6-phosphate <=> D-Fructose 6-phosphate (R13199, EC 5.3.1.9). Catalysed by glucose-6-phosphate isomerase: LV28_03465.
- N-Acetyl-D-glucosamine => N-Acetyl-alpha-D-glucosamine 1-phosphate. N-Acetyl-D-glucosamine + ATP <=> N-Acetyl-alpha-D-glucosamine 1-phosphate + ADP (R08968, EC 2.7.1.162, 2.7.1.-). Catalysed by N-acetylmuramate 1-kinase: LV28_10955.
- D-Fructose => D-Fructose 6-phosphate. ATP + D-Fructose <=> ADP + D-Fructose 6-phosphate (R00760, EC 2.7.1.4). Catalysed by fructokinase: LV28_20150.

Modules complete in this genome:
- CMP-KDO biosynthesis, ribulose-5P => CMP-KDO (M00063)
- ADP-LDmanHep biosynthesis, sedoheptulose-7P => ADP-LDmanHep (M00064)
- UDP-Glc biosynthesis, Glc => UDP-Glc (M00549)
- dTDP-L-Rha biosynthesis, Glc-1P => dTDP-L-Rha (M00793)
- UDP-L-FucNAc biosynthesis, UDP-GlcNAc => UDP-L-FucNAc (M00923)
- UDP-GlcNAc biosynthesis, prokaryotes, Fru-6P => UDP-GlcNAc (M00909)
- UDP-MurNAc biosynthesis, Fru-6P => UDP-MurNAc (M00995)
- UDP-MurNAc biosynthesis, anhMurNAc => UDP-MurNAc (M00996)
